A KEGG organism pathway
Organism: Meiothermus ruber DSM 1279 (Prokaryotes > Bacteria > Deinococcota > Meiothermus) (part 7 of 7)
Derived from the reference map by orthology, which does not show that the pathway is active here.

## Further reactions
5-Oxoproline <=> L-Glutamate. ATP + 5-Oxoproline + 2 H2O <=> ADP + Orthophosphate + L-Glutamate (R00251, EC 3.5.2.9). Catalysed by 5-oxoprolinase (ATP-hydrolysing) subunit A: Mrub_2074.
Propanoate <=> Propanoyl-CoA. ATP + Propanoate + CoA <=> AMP + Diphosphate + Propanoyl-CoA (R00925, EC 6.2.1.1). Catalysed by acetyl-CoA synthetase: Mrub_1300, Mrub_1301, Mrub_1302, Mrub_2222.
D-Tagatose 6-phosphate <=> D-Tagatose 1,6-bisphosphate. D-Tagatose 6-phosphate + ATP <=> D-Tagatose 1,6-bisphosphate + ADP (R03236, EC 2.7.1.11). Catalysed by 6-phosphofructokinase 1: Mrub_0615, Mrub_1275.
D-Tagatose 1,6-bisphosphate <=> D-Glyceraldehyde 3-phosphate. D-Tagatose 1,6-bisphosphate <=> Glycerone phosphate + D-Glyceraldehyde 3-phosphate (R01069, EC 4.1.2.40). Catalysed by tagatose 1,6-diphosphate aldolase: Mrub_0758, Mrub_2454.
D-Tagatose 6-phosphate <=> D-Tagatose 1,6-bisphosphate. CTP + D-Tagatose 6-phosphate <=> CDP + D-Tagatose 1,6-bisphosphate (R03237, EC 2.7.1.11). Catalysed by 6-phosphofructokinase 1: Mrub_0615, Mrub_1275.
D-Tagatose 6-phosphate <=> D-Tagatose 1,6-bisphosphate. UTP + D-Tagatose 6-phosphate <=> UDP + D-Tagatose 1,6-bisphosphate (R03238, EC 2.7.1.11). Catalysed by 6-phosphofructokinase 1: Mrub_0615, Mrub_1275.
D-Tagatose 6-phosphate <=> D-Tagatose 1,6-bisphosphate. ITP + D-Tagatose 6-phosphate <=> IDP + D-Tagatose 1,6-bisphosphate (R03239, EC 2.7.1.11). Catalysed by 6-phosphofructokinase 1: Mrub_0615, Mrub_1275.
myo-Inositol 4-phosphate <=> myo-Inositol. myo-Inositol 4-phosphate + H2O <=> myo-Inositol + Orthophosphate (R01186, EC 3.1.3.25). Catalysed by myo-inositol-1(or 4)-monophosphatase: Mrub_0128.
Agmatine <=> N-Carbamoylputrescine. Agmatine + H2O <=> N-Carbamoylputrescine + Ammonia (R01416, EC 3.5.3.12). Catalysed by agmatine deiminase: Mrub_0071.
N-Carbamoylputrescine <=> Putrescine. N-Carbamoylputrescine + H2O <=> Putrescine + CO2 + Ammonia (R01152, EC 3.5.1.53). Catalysed by N-carbamoylputrescine amidase: Mrub_0070.
4-Aminobutyraldehyde <=> 4-Aminobutanoate. 4-Aminobutyraldehyde + NADP+ + H2O <=> 4-Aminobutanoate + NADPH + H+ (R01986, EC 1.2.1.3). Catalysed by aldehyde dehydrogenase (NAD+): Mrub_2233.
4-Aminobutyraldehyde <=> 4-Aminobutanoate. 4-Aminobutyraldehyde + NAD+ + H2O <=> 4-Aminobutanoate + NADH + H+ (R02549, EC 1.2.1.19, 1.2.1.3). Catalysed by aldehyde dehydrogenase (NAD+): Mrub_2233; aminobutyraldehyde dehydrogenase: Mrub_0152.
Putrescine <=> 4-Aminobutyraldehyde. Putrescine + 2-Oxoglutarate <=> 4-Aminobutyraldehyde + L-Glutamate (R01155, EC 2.6.1.82). Catalysed by putrescine aminotransferase: Mrub_1580.
5-Hydroxy-N-formylkynurenine <=> 5-Hydroxykynurenine. 5-Hydroxy-N-formylkynurenine + H2O <=> 5-Hydroxykynurenine + Formate (R04911, EC 3.5.1.9). Catalysed by arylformamidase: Mrub_2125; arylformamidase: Mrub_0985.
L-Glutamate 5-semialdehyde <=> L-Glutamate. L-Glutamate 5-semialdehyde + NAD+ + H2O <=> L-Glutamate + NADH + H+ (R00245, EC 1.2.1.88). Catalysed by 1-pyrroline-5-carboxylate dehydrogenase: Mrub_2639.
3'-Phosphoadenylyl sulfate <=> Adenylyl sulfate. 3'-Phosphoadenylyl sulfate + H2O <=> Adenylyl sulfate + Orthophosphate (R00508, EC 3.1.3.7). Catalysed by bifunctional oligoribonuclease and PAP phosphatase NrnA: Mrub_0480.
Parapyruvate <=> Pyruvate. Parapyruvate <=> 2 Pyruvate (R00008, EC 4.1.3.17). Catalysed by 4-hydroxy-4-methyl-2-oxoglutarate aldolase: Mrub_2677.
Galactitol <=> D-Tagatose. Galactitol + NAD+ <=> D-Tagatose + NADH + H+ (R02928, EC 1.1.1.16). Catalysed by galactitol 2-dehydrogenase / sorbitol dehydrogenase: Mrub_2062.
UDP-L-arabinose <=> UDP-L-arabinofuranose (R09009, EC 5.4.99.9). Catalysed by UDP-galactopyranose mutase: Mrub_2024.
Raffinose <=> Sucrose. Raffinose + H2O <=> D-Galactose + Sucrose (R01103, EC 3.2.1.22). Catalysed by alpha-galactosidase: Mrub_2812.
Melibiose <=> D-Glucose. Melibiose + H2O <=> D-Galactose + D-Glucose (R01101, EC 3.2.1.22). Catalysed by alpha-galactosidase: Mrub_2812.
D-Gal alpha 1->6D-Gal alpha 1->6D-Glucose <=> D-Galactose. D-Gal alpha 1->6D-Gal alpha 1->6D-Glucose + H2O <=> D-Galactose + Melibiose (R05549, EC 3.2.1.22). Catalysed by alpha-galactosidase: Mrub_2812.
Raffinose <=> Stachyose. Stachyose + H2O <=> Raffinose + D-Galactose (R03634, EC 3.2.1.22). Catalysed by alpha-galactosidase: Mrub_2812.
sn-Glycerol 3-phosphate <=> Glycerone phosphate. sn-Glycerol 3-phosphate + NAD+ <=> Glycerone phosphate + NADH + H+ (R00842, EC 1.1.1.94). Catalysed by glycerol-3-phosphate dehydrogenase (NAD(P)+): Mrub_2574.
sn-Glycerol 3-phosphate <=> Glycerone phosphate. sn-Glycerol 3-phosphate + NADP+ <=> Glycerone phosphate + NADPH + H+ (R00844, EC 1.1.1.94). Catalysed by glycerol-3-phosphate dehydrogenase (NAD(P)+): Mrub_2574.
sn-Glycerol 3-phosphate <=> Glycerol. ATP + Glycerol <=> ADP + sn-Glycerol 3-phosphate (R00847, EC 2.7.1.30). Catalysed by glycerol kinase: Mrub_0437.
sn-Glycerol 3-phosphate <=> Glycerone phosphate. sn-Glycerol 3-phosphate + FAD <=> Glycerone phosphate + FADH2 (R00848, EC 1.1.5.3). Catalysed by glycerol-3-phosphate dehydrogenase: Mrub_2890.
sn-Glycerol 3-phosphate <=> 1-Acyl-sn-glycerol 3-phosphate. Acyl phosphate + sn-Glycerol 3-phosphate <=> 1-Acyl-sn-glycerol 3-phosphate + Orthophosphate (R12241, EC 2.3.1.275). Catalysed by acyl phosphate:glycerol-3-phosphate acyltransferase: Mrub_0777, Mrub_2470, Mrub_2697.
1,2-Diacyl-sn-glycerol <=> Phosphatidate. ATP + 1,2-Diacyl-sn-glycerol <=> ADP + Phosphatidate (R02240, EC 2.7.1.107). Catalysed by diacylglycerol kinase (ATP): Mrub_1813.
1,2-Diacyl-sn-glycerol <=> 1,2-Diacyl-3-alpha-D-glucosyl-sn-glycerol. UDP-glucose + 1,2-Diacyl-sn-glycerol <=> UDP + 1,2-Diacyl-3-alpha-D-glucosyl-sn-glycerol (R10850, EC 2.4.1.337). Catalysed by 1,2-diacylglycerol 3-alpha-glucosyltransferase: Mrub_1223.
N-Acetyl-D-glucosamine 6-phosphate <=> D-Glucosamine 6-phosphate. N-Acetyl-D-glucosamine 6-phosphate + H2O <=> D-Glucosamine 6-phosphate + Acetate (R02059, EC 3.5.1.25). Catalysed by N-acetylglucosamine-6-phosphate deacetylase: Mrub_0421.
N-Acetyl-D-glucosamine 6-phosphate <=> N-Acetylmuramic acid 6-phosphate. (R)-Lactate + N-Acetyl-D-glucosamine 6-phosphate <=> N-Acetylmuramic acid 6-phosphate + H2O (R08555, EC 4.2.1.126). Catalysed by N-acetylmuramic acid 6-phosphate etherase: Mrub_2465.
1-Aminocyclopropane-1-carboxylate <=> 2-Oxobutanoate. 1-Aminocyclopropane-1-carboxylate + H2O <=> 2-Oxobutanoate + Ammonia (R00997, EC 3.5.99.7). Catalysed by 1-aminocyclopropane-1-carboxylate deaminase: Mrub_0941.
Lactosylceramide <=> Globotriaosylceramide. H2O + Globotriaosylceramide <=> D-Galactose + Lactosylceramide (R05961, EC 3.2.1.22). Catalysed by alpha-galactosidase: Mrub_2812.
4-(4-Deoxy-alpha-D-gluc-4-enuronosyl)-D-galacturonate <=> 5-Dehydro-4-deoxy-D-glucuronate. 4-(4-Deoxy-alpha-D-gluc-4-enuronosyl)-D-galacturonate <=> 2 5-Dehydro-4-deoxy-D-glucuronate (R04382, EC 4.2.2.6). Catalysed by oligogalacturonide lyase: Mrub_0273.
Digalacturonate <=> 4-Deoxy-L-threo-hex-4-enopyranuronate. Digalacturonate <=> 4-Deoxy-L-threo-hex-4-enopyranuronate + D-Galacturonate (R13198, EC 4.2.2.6). Catalysed by oligogalacturonide lyase: Mrub_0273.
4-Deoxy-L-threo-hex-4-enopyranuronate <=> 5-Dehydro-4-deoxy-D-glucuronate (R13196, EC 4.2.99.25). Catalysed by unsaturated pyranuronate lyase: Mrub_0274.
Phosphatidylglycerophosphate <=> Phosphatidylglycerol. Phosphatidylglycerophosphate + H2O <=> Phosphatidylglycerol + Orthophosphate (R02029, EC 3.1.3.27). Catalysed by phosphatidylglycerophosphatase: Mrub_0948.
D-Glucose 6-phosphate <=> D-Glucose. ATP + D-Glucose <=> ADP + D-Glucose 6-phosphate (R00299, EC 2.7.1.2). Catalysed by glucokinase: Mrub_0493.
D-Glucose 6-phosphate <=> D-Fructose 6-phosphate (R00771, EC 5.3.1.9). Catalysed by glucose-6-phosphate isomerase: Mrub_2801.
Glutathione <=> Cys-Gly. Glutathione + H2O <=> Cys-Gly + L-Glutamate (R00494, EC 3.4.19.13). Catalysed by gamma-glutamyltranspeptidase / glutathione hydrolase: Mrub_1442.
Cys-Gly <=> Glycine + L-Cysteine. Cys-Gly + H2O <=> L-Cysteine + Glycine (R00899, EC 3.4.11.1). Catalysed by leucyl aminopeptidase: Mrub_1187.
Glutathione <=> (5-L-Glutamyl)-L-amino acid. Glutathione + L-Amino acid <=> Cys-Gly + (5-L-Glutamyl)-L-amino acid (R01262, EC 2.3.2.2). Catalysed by gamma-glutamyltranspeptidase / glutathione hydrolase: Mrub_1442.
Glutathione <=> R-S-Glutathione. RX + Glutathione <=> Halide + R-S-Glutathione (R03522, EC 2.5.1.18). Catalysed by glutathione S-transferase: Mrub_1970.
R-S-Glutathione <=> R-S-Cysteinylglycine. R-S-Glutathione + H2O <=> R-S-Cysteinylglycine + L-Glutamate (R03916, EC 2.3.2.2). Catalysed by gamma-glutamyltranspeptidase / glutathione hydrolase: Mrub_1442.
R-S-Cysteinylglycine <=> S-Substituted L-cysteine. R-S-Cysteinylglycine + H2O <=> S-Substituted L-cysteine + Glycine (R04951, EC 3.4.11.1). Catalysed by leucyl aminopeptidase: Mrub_1187.
L-Fuculose 1-phosphate <=> Glycerone phosphate. L-Fuculose 1-phosphate <=> Glycerone phosphate + (S)-Lactaldehyde (R02262, EC 4.1.2.17). Catalysed by L-fuculose-phosphate aldolase: Mrub_1529.
(R)-2,3-Dihydroxypropane-1-sulfonate <=> (2R)-3-Sulfolactate. (R)-2,3-Dihydroxypropane-1-sulfonate + 2 NAD+ + H2O <=> (2R)-3-Sulfolactate + 2 NADH + 2 H+ (R09545, EC 1.1.1.308). Catalysed by sulfopropanediol 3-dehydrogenase: Mrub_2545.
Nitroalkane <=> Nitrite. Ethylnitronate + Oxygen + Reduced FMN <=> Acetaldehyde + Nitrite + FMN + H2O (R00025, EC 1.13.12.16). Catalysed by nitronate monooxygenase: Mrub_2942.
Peptide <=> L-Proline. Peptide + H2O <=> L-Proline + Peptide (R00135, EC 3.4.11.5). Catalysed by proline iminopeptidase: Mrub_1531.
4-Carboxy-4-hydroxy-2-oxoadipate <=> Oxaloacetate. 4-Carboxy-4-hydroxy-2-oxoadipate <=> Oxaloacetate + Pyruvate (R00350, EC 4.1.3.17). Catalysed by 4-hydroxy-4-methyl-2-oxoglutarate aldolase: Mrub_2677.
4-Hydroxy-2-oxoglutarate <=> Glyoxylate. 4-Hydroxy-2-oxoglutarate <=> Pyruvate + Glyoxylate (R00470, EC 4.1.3.16, 4.1.3.42). Catalysed by 2-dehydro-3-deoxyphosphogluconate aldolase / (4S)-4-hydroxy-2-oxoglutarate aldolase: Mrub_0276; 4-hydroxy-2-oxoglutarate aldolase: Mrub_2327.
L-Asparagine <=> L-Aspartate. ATP + L-Aspartate + L-Glutamine + H2O <=> AMP + Diphosphate + L-Asparagine + L-Glutamate (R00578, EC 6.3.5.4). Catalysed by asparagine synthase (glutamine-hydrolysing): Mrub_0353, Mrub_0355.
ITP <=> IDP. ITP + H2O <=> IDP + Orthophosphate (R00719, EC 3.6.1.73). Catalysed by inosine/xanthosine triphosphatase: Mrub_2722.
ITP <=> IMP. ITP + H2O <=> IMP + Diphosphate (R00720, EC 3.6.1.66). Catalysed by XTP/dITP diphosphohydrolase: Mrub_1105.
ITP <=> IDP. ATP + IDP <=> ADP + ITP (R00722, EC 2.7.4.6). Catalysed by nucleoside-diphosphate kinase: Mrub_2986.
D-Sorbitol <=> D-Fructose. D-Sorbitol + NAD+ <=> D-Fructose + NADH + H+ (R00875, EC 1.1.1.-). Catalysed by galactitol 2-dehydrogenase / sorbitol dehydrogenase: Mrub_2062.
D-Ribose <=> D-Ribose 5-phosphate. ATP + D-Ribose <=> ADP + D-Ribose 5-phosphate (R01051, EC 2.7.1.15). Catalysed by ribokinase: Mrub_0200, Mrub_0735, Mrub_1170.
ADP-ribose <=> D-Ribose 5-phosphate. ADP-ribose + H2O <=> AMP + D-Ribose 5-phosphate (R01054, EC 3.6.1.13, 3.6.1.-). Catalysed by ADP-ribose diphosphatase: Mrub_0995.
O-Acetyl-L-homoserine <=> L-Homocysteine. O-Acetyl-L-homoserine + Hydrogen sulfide <=> L-Homocysteine + Acetate (R01287, EC 2.5.1.49). Catalysed by O-acetylhomoserine (thiol)-lyase: Mrub_0481, Mrub_1708.
2-Oxosuccinamate <=> Oxaloacetate. 2-Oxosuccinamate + H2O <=> Oxaloacetate + Ammonia (R00348, EC 3.5.1.3). Catalysed by omega-amidase: Mrub_0973.
Acyl-[acyl-carrier protein] <=> trans-2,3-Dehydroacyl-[acyl-carrier protein]. Acyl-[acyl-carrier protein] + NADP+ <=> trans-2,3-Dehydroacyl-[acyl-carrier protein] + NADPH + H+ (R01404, EC 1.3.1.10). Catalysed by enoyl-[acyl-carrier protein] reductase I: Mrub_0266.
1,4-beta-D-Xylan <=> D-Xylose. D-Xylose + 1,4-beta-D-Xylan <=> 1,4-beta-D-Xylan + H2O (R01433, EC 3.2.1.37). Catalysed by xylan 1,4-beta-xylosidase: Mrub_0289.
D-Xylose <=> D-Xylulose (R01432, EC 5.3.1.5). Catalysed by xylose isomerase: Mrub_0704.
Cob(I)alamin <=> Cobamide coenzyme. ATP + Cob(I)alamin <=> Triphosphate + Cobamide coenzyme (R01492, EC 2.5.1.17). Catalysed by cob(I)alamin adenosyltransferase: Mrub_2492.
Deoxycytidine <=> dCMP. dCMP + H2O <=> Deoxycytidine + Orthophosphate (R01664, EC 3.1.3.5). Catalysed by 5'/3'-nucleotidase: Mrub_1101, Mrub_1203; 5'-nucleotidase / UDP-sugar diphosphatase: Mrub_2645.
Deoxycytidine <=> dCMP. ATP + Deoxycytidine <=> ADP + dCMP (R01666, EC 2.7.1.74). Catalysed by deoxyadenosine/deoxycytidine kinase: Mrub_2584.
Pyridoxal <=> Pyridoxamine. Pyridoxamine + H2O + Oxygen <=> Pyridoxal + Ammonia + Hydrogen peroxide (R01710, EC 1.4.3.5). Catalysed by pyridoxamine 5'-phosphate oxidase: Mrub_2888.
Pyridoxal <=> Pyridoxine. Pyridoxine + Oxygen <=> Pyridoxal + Hydrogen peroxide (R01711, EC 1.4.3.5). Catalysed by pyridoxamine 5'-phosphate oxidase: Mrub_2888.
(R)-S-Lactoylglutathione <=> (R)-Lactate. (R)-S-Lactoylglutathione + H2O <=> Glutathione + (R)-Lactate (R01736, EC 3.1.2.6). Catalysed by hydroxyacylglutathione hydrolase: Mrub_2849, Mrub_3004.
O-Acetyl-L-homoserine <=> L-Homoserine. Acetyl-CoA + L-Homoserine <=> CoA + O-Acetyl-L-homoserine (R01776, EC 2.3.1.31). Catalysed by homoserine O-acetyltransferase/O-succinyltransferase: Mrub_1709.
O-Acetyl-L-homoserine <=> L-Homocysteine. O-Acetyl-L-homoserine + Thiosulfate + Thioredoxin + H+ <=> L-Homocysteine + Sulfite + Thioredoxin disulfide + Acetate (R02026). Catalysed by cystathionine gamma-synthase: Mrub_0072; O-acetylhomoserine (thiol)-lyase: Mrub_0481, Mrub_1708.
Imidazole-4-acetaldehyde <=> Imidazole-4-acetate. Imidazole-4-acetaldehyde + NAD+ + H2O <=> Imidazole-4-acetate + NADH + H+ (R04065, EC 1.2.1.3). Catalysed by aldehyde dehydrogenase (NAD+): Mrub_2233.
Nicotinamide-beta-riboside <=> Nicotinamide. Nicotinamide-beta-riboside + Orthophosphate <=> Nicotinamide + alpha-D-Ribose 1-phosphate (R02294, EC 2.4.2.1). Catalysed by purine-nucleoside phosphorylase: Mrub_1703; purine-nucleoside phosphorylase: Mrub_2947.
Nicotinamide-beta-riboside <=> Nicotinamide D-ribonucleotide. Nicotinamide D-ribonucleotide + H2O <=> Nicotinamide-beta-riboside + Orthophosphate (R02323, EC 3.1.3.5). Catalysed by 5'/3'-nucleotidase: Mrub_1101, Mrub_1203; 5'-nucleotidase / UDP-sugar diphosphatase: Mrub_2645.
Nicotinamide D-ribonucleotide <=> NAD+. ATP + Nicotinamide D-ribonucleotide <=> Diphosphate + NAD+ (R00137, EC 2.7.7.1). Catalysed by bifunctional NMN adenylyltransferase/nudix hydrolase: Mrub_2844.
Nicotinamide D-ribonucleotide <=> Nicotinamide. Nicotinamide D-ribonucleotide + Diphosphate <=> Nicotinamide + 5-Phospho-alpha-D-ribose 1-diphosphate (R01271, EC 2.4.2.12). Catalysed by nicotinamide phosphoribosyltransferase: Mrub_2845.
Deoxycytidine <=> Deoxyuridine. Deoxycytidine + H2O <=> Deoxyuridine + Ammonia (R02485, EC 3.5.4.5). Catalysed by cytidine deaminase: Mrub_1835.
Deoxyuridine <=> dUMP. ATP + Deoxyuridine <=> ADP + dUMP (R02099, EC 2.7.1.21). Catalysed by thymidine kinase: Mrub_1353.
Deoxyuridine <=> dUMP. dUMP + H2O <=> Deoxyuridine + Orthophosphate (R02102, EC 3.1.3.5). Catalysed by 5'/3'-nucleotidase: Mrub_1101, Mrub_1203; 5'-nucleotidase / UDP-sugar diphosphatase: Mrub_2645.
Deoxyuridine <=> Uracil. Deoxyuridine + Orthophosphate <=> Uracil + 2-Deoxy-D-ribose 1-phosphate (R02484, EC 2.4.2.3, 2.4.2.1). Catalysed by uridine phosphorylase: Mrub_2196; purine-nucleoside phosphorylase: Mrub_1703; purine-nucleoside phosphorylase: Mrub_2947.
beta-D-Fructose 6-phosphate <=> alpha-D-Glucose 6-phosphate. alpha-D-Glucose 6-phosphate <=> beta-D-Fructose 6-phosphate (R02740, EC 5.3.1.9). Catalysed by glucose-6-phosphate isomerase: Mrub_2801.
2-Deoxy-D-ribose 1-phosphate <=> 2-Deoxy-D-ribose 5-phosphate (R02749, EC 5.4.2.7). Catalysed by phosphopentomutase: Mrub_2846.
2-Deoxy-D-ribose 5-phosphate <=> D-Glyceraldehyde 3-phosphate. 2-Deoxy-D-ribose 5-phosphate <=> D-Glyceraldehyde 3-phosphate + Acetaldehyde (R01066, EC 4.1.2.4). Catalysed by deoxyribose-phosphate aldolase: Mrub_2232.
2-Deoxy-D-ribose 5-phosphate <=> Deoxyribose. 2-Deoxy-D-ribose 5-phosphate + ADP <=> Deoxyribose + ATP (R02750, EC 2.7.1.15). Catalysed by ribokinase: Mrub_0200, Mrub_0735, Mrub_1170.
3-Oxoacyl-[acyl-carrier protein] <=> (3R)-3-Hydroxyacyl-[acyl-carrier protein]. (3R)-3-Hydroxyacyl-[acyl-carrier protein] + NADP+ <=> 3-Oxoacyl-[acyl-carrier protein] + NADPH + H+ (R02767, EC 1.1.1.100). Catalysed by 3-oxoacyl-[acyl-carrier protein] reductase: Mrub_0664, Mrub_0679, Mrub_2311, Mrub_2561.
(3R)-3-Hydroxyacyl-[acyl-carrier protein] <=> trans-2,3-Dehydroacyl-[acyl-carrier protein]. (3R)-3-Hydroxyacyl-[acyl-carrier protein] <=> trans-2,3-Dehydroacyl-[acyl-carrier protein] + H2O (R10208, EC 4.2.1.59). Catalysed by 3-hydroxyacyl-[acyl-carrier-protein] dehydratase: Mrub_2765.
UDP-N-acetylmuramoyl-L-alanine <=> UDP-N-acetylmuramoyl-L-alanyl-D-glutamate. ATP + UDP-N-acetylmuramoyl-L-alanine + D-Glutamate <=> ADP + Orthophosphate + UDP-N-acetylmuramoyl-L-alanyl-D-glutamate (R02783, EC 6.3.2.9). Catalysed by UDP-N-acetylmuramoylalanine--D-glutamate ligase: Mrub_2003.
UDP-N-acetylmuramoyl-L-alanyl-gamma-D-glutamyl-L-lysine <=> UDPMurNAc(oyl-L-Ala-D-gamma-Glu-L-Lys-D-Ala-D-Ala). ATP + UDP-N-acetylmuramoyl-L-alanyl-gamma-D-glutamyl-L-lysine + D-Alanyl-D-alanine <=> ADP + Orthophosphate + UDPMurNAc(oyl-L-Ala-D-gamma-Glu-L-Lys-D-Ala-D-Ala) (R04573, EC 6.3.2.10). Catalysed by UDP-N-acetylmuramoyl-tripeptide--D-alanyl-D-alanine ligase: Mrub_2000.
UDPMurNAc(oyl-L-Ala-D-gamma-Glu-L-Lys-D-Ala-D-Ala) <=> MurAc(oyl-L-Ala-D-gamma-Glu-L-Lys-D-Ala-D-Ala)-diphospho-undecaprenol. UDPMurNAc(oyl-L-Ala-D-gamma-Glu-L-Lys-D-Ala-D-Ala) + di-trans,poly-cis-Undecaprenyl phosphate <=> UMP + MurAc(oyl-L-Ala-D-gamma-Glu-L-Lys-D-Ala-D-Ala)-diphospho-undecaprenol (R05629, EC 2.7.8.13). Catalysed by phospho-N-acetylmuramoyl-pentapeptide-transferase: Mrub_2002.
MurAc(oyl-L-Ala-D-gamma-Glu-L-Lys-D-Ala-D-Ala)-diphospho-undecaprenol <=> Undecaprenyl-diphospho-N-acetylmuramoyl-(N-acetylglucosamine)-L-alanyl-gamma-D-glutamyl-L-lysyl-D-alanyl-D-alanine. MurAc(oyl-L-Ala-D-gamma-Glu-L-Lys-D-Ala-D-Ala)-diphospho-undecaprenol + UDP-N-acetyl-alpha-D-glucosamine <=> Undecaprenyl-diphospho-N-acetylmuramoyl-(N-acetylglucosamine)-L-alanyl-gamma-D-glutamyl-L-lysyl-D-alanyl-D-alanine + UDP (R05662, EC 2.4.1.227). Catalysed by UDP-N-acetylglucosamine--N-acetylmuramyl-(pentapeptide) pyrophosphoryl-undecaprenol N-acetylglucosamine transferase: Mrub_2005.
XTP <=> Xanthosine 5'-phosphate. XTP + H2O <=> Xanthosine 5'-phosphate + Diphosphate (R02720, EC 3.6.1.66). Catalysed by XTP/dITP diphosphohydrolase: Mrub_1105.
Pantetheine <=> Pantetheine 4'-phosphate. ATP + Pantetheine <=> ADP + Pantetheine 4'-phosphate (R02971, EC 2.7.1.33). Catalysed by type III pantothenate kinase: Mrub_2048; type II pantothenate kinase: Mrub_1085.
UDP-N-acetylmuramoyl-L-alanine <=> UDP-N-acetylmuramate. ATP + UDP-N-acetylmuramate + L-Alanine <=> ADP + Orthophosphate + UDP-N-acetylmuramoyl-L-alanine (R03193, EC 6.3.2.8). Catalysed by UDP-N-acetylmuramate--alanine ligase: Mrub_2006.
O-Acetyl-L-homoserine <=> L-Cystathionine. O-Acetyl-L-homoserine + L-Cysteine <=> L-Cystathionine + Acetate (R03217, EC 2.5.1.48). Catalysed by cystathionine gamma-synthase: Mrub_0072.
4-Trimethylammoniobutanal <=> 4-Trimethylammoniobutanoate. 4-Trimethylammoniobutanal + NAD+ + H2O <=> 4-Trimethylammoniobutanoate + NADH + H+ (R03283, EC 1.2.1.3). Catalysed by aldehyde dehydrogenase (NAD+): Mrub_2233.
3-Hydroxyphenylacetate <=> 3,4-Dihydroxyphenylacetate. 3-Hydroxyphenylacetate + Oxygen + NADH + H+ <=> 3,4-Dihydroxyphenylacetate + NAD+ + H2O (R03299, EC 1.14.14.9). Catalysed by 4-hydroxyphenylacetate 3-monooxygenase: Mrub_1332; flavin reductase (NADH): Mrub_1331.
2-Carboxy-2,5-dihydro-5-oxofuran-2-acetate <=> 3-Carboxy-cis,cis-muconate (R03307, EC 5.5.1.2). Catalysed by 3-carboxy-cis,cis-muconate cycloisomerase: Mrub_2695.
3-Carboxy-cis,cis-muconate <=> 3,4-Dihydroxybenzoate. 3,4-Dihydroxybenzoate + Oxygen <=> 3-Carboxy-cis,cis-muconate (R01631, EC 1.13.11.3). Catalysed by protocatechuate 3,4-dioxygenase, alpha subunit: Mrub_2694; protocatechuate 3,4-dioxygenase, beta subunit: Mrub_2693.
2-Carboxy-2,5-dihydro-5-oxofuran-2-acetate <=> 2-Oxo-2,3-dihydrofuran-5-acetate. 2-Carboxy-2,5-dihydro-5-oxofuran-2-acetate <=> 2-Oxo-2,3-dihydrofuran-5-acetate + CO2 (R03470, EC 4.1.1.44). Catalysed by 4-carboxymuconolactone decarboxylase: Mrub_2291, Mrub_2692.
2',3'-Cyclic AMP <=> 3'-AMP. 2',3'-Cyclic AMP + H2O <=> 3'-AMP (R03537, EC 3.1.4.16). Catalysed by 2',3'-cyclic-nucleotide 2'-phosphodiesterase / phosphoenolpyruvate phosphatase: Mrub_1447.
3'-AMP <=> Adenosine. 3'-AMP + H2O <=> Adenosine + Orthophosphate (R01562, EC 3.1.3.6). Catalysed by 5'/3'-nucleotidase: Mrub_1101, Mrub_1203.
2',3'-Cyclic UMP <=> 3'-UMP. 2',3'-Cyclic UMP + H2O <=> 3'-UMP (R03538, EC 3.1.4.16). Catalysed by 2',3'-cyclic-nucleotide 2'-phosphodiesterase / phosphoenolpyruvate phosphatase: Mrub_1447.
3'-UMP <=> Uridine. 3'-UMP + H2O <=> Uridine + Orthophosphate (R01877, EC 3.1.3.6). Catalysed by 5'/3'-nucleotidase: Mrub_1101, Mrub_1203.
Carbamate <=> Carbamoyl phosphate. ATP + Carbamate <=> ADP + Carbamoyl phosphate (R01395, EC 6.3.5.5). Catalysed by carbamoyl-phosphate synthase large subunit: Mrub_0916; carbamoyl-phosphate synthase small subunit: Mrub_2703.
D-Allose <=> D-Allose 6-phosphate. ATP + D-Allose <=> ADP + D-Allose 6-phosphate (R03576, EC 2.7.1.55). Catalysed by allose kinase: Mrub_1270.
L-Selenocysteine <=> L-Alanine + Hydrogen selenide. L-Selenocysteine + Reduced acceptor <=> Hydrogen selenide + L-Alanine + Acceptor (R03599, EC 4.4.1.16). Catalysed by cysteine desulfurase / selenocysteine lyase: Mrub_2314.
Glutaminyl-tRNA <=> L-Glutamine. ATP + L-Glutamine + tRNA(Gln) <=> AMP + Diphosphate + Glutaminyl-tRNA (R03652, EC 6.1.1.18). Catalysed by glutaminyl-tRNA synthetase: Mrub_1755.
Phylloquinone <=> Phylloquinol. Phylloquinone + NADH + H+ <=> Phylloquinol + NAD+ (R03816, EC 1.6.5.2). Catalysed by NAD(P)H dehydrogenase (quinone): Mrub_1125.
Glutaminyl-tRNA <=> L-Glutamyl-tRNA(Gln). Glutaminyl-tRNA + L-Glutamate + Orthophosphate + ADP <=> L-Glutamyl-tRNA(Gln) + L-Glutamine + ATP + H2O (R03905, EC 6.3.5.7). Catalysed by aspartyl-tRNA(Asn)/glutamyl-tRNA(Gln) amidotransferase subunit A: Mrub_1500; aspartyl-tRNA(Asn)/glutamyl-tRNA(Gln) amidotransferase subunit B: Mrub_0076; aspartyl-tRNA(Asn)/glutamyl-tRNA(Gln) amidotransferase subunit C: Mrub_1707.
2',3'-Cyclic CMP <=> 3'-CMP. 2',3'-Cyclic CMP + H2O <=> 3'-CMP (R03929, EC 3.1.4.16). Catalysed by 2',3'-cyclic-nucleotide 2'-phosphodiesterase / phosphoenolpyruvate phosphatase: Mrub_1447.
3'-CMP <=> Cytidine. 3'-CMP + H2O <=> Cytidine + Orthophosphate (R02370, EC 3.1.3.6). Catalysed by 5'/3'-nucleotidase: Mrub_1101, Mrub_1203.
3-Hydroxyisovaleryl-CoA <=> 3-Methylcrotonyl-CoA. 3-Hydroxyisovaleryl-CoA <=> 3-Methylcrotonyl-CoA + H2O (R04137, EC 4.2.1.17). Catalysed by enoyl-CoA hydratase: Mrub_1795.
alpha-D-Galactosyl-(1->4)-beta-D-galactosyl-(1->4)-beta-D-glucosyl-(1<->1)-ceramide <=> Lactosylceramide. alpha-D-Galactosyl-(1->4)-beta-D-galactosyl-(1->4)-beta-D-glucosyl-(1<->1)-ceramide + H2O <=> D-Galactose + Lactosylceramide (R03618, EC 3.2.1.22). Catalysed by alpha-galactosidase: Mrub_2812.
(2S,3S)-3-Hydroxy-2-methylbutanoyl-CoA <=> 2-Methylbut-2-enoyl-CoA. (2S,3S)-3-Hydroxy-2-methylbutanoyl-CoA <=> 2-Methylbut-2-enoyl-CoA + H2O (R04204, EC 4.2.1.17). Catalysed by enoyl-CoA hydratase: Mrub_1795.
2-Methylbut-2-enoyl-CoA <=> (S)-2-Methylbutanoyl-CoA. (S)-2-Methylbutanoyl-CoA + Acceptor <=> 2-Methylbut-2-enoyl-CoA + Reduced acceptor (R03172, EC 1.3.8.7). Catalysed by acyl-CoA dehydrogenase: Mrub_0762, Mrub_1096, Mrub_2115.
4-Carboxy-4-hydroxy-2-oxoadipate <=> (1E)-4-Oxobut-1-ene-1,2,4-tricarboxylate. 4-Carboxy-4-hydroxy-2-oxoadipate <=> (1E)-4-Oxobut-1-ene-1,2,4-tricarboxylate + H2O (R04478, EC 4.2.1.83). Catalysed by 4-oxalomesaconate hydratase: Mrub_2678.
Phenylpropanoate <=> cis-3-(Carboxy-ethyl)-3,5-cyclo-hexadiene-1,2-diol. Phenylpropanoate + Oxygen + NADH + H+ <=> cis-3-(Carboxy-ethyl)-3,5-cyclo-hexadiene-1,2-diol + NAD+ (R06782, EC 1.14.12.19). Catalysed by 3-phenylpropionate/trans-cinnamate dioxygenase ferredoxin component: Mrub_0780.
5-Hydroxyindoleacetaldehyde <=> 5-Hydroxyindoleacetate. 5-Hydroxyindoleacetaldehyde + NAD+ + H2O <=> 5-Hydroxyindoleacetate + H+ + NADH (R04903, EC 1.2.1.3). Catalysed by aldehyde dehydrogenase (NAD+): Mrub_2233.
5-Hydroxykynurenamine <=> 5-Hydroxykynurenine. 5-Hydroxykynurenamine + CO2 <=> 5-Hydroxykynurenine (R04909, EC 4.1.1.28). Catalysed by aromatic-L-amino-acid/L-tryptophan decarboxylase: Mrub_1738.
L-Selenocysteine <=> L-Selenocystathionine. O-Phosphorylhomoserine + L-Selenocysteine <=> L-Selenocystathionine + Orthophosphate (R04944, EC 2.5.1.48). Catalysed by cystathionine gamma-synthase: Mrub_0072.
L-Selenocystathionine <=> Selenohomocysteine. L-Selenocystathionine + H2O <=> Selenohomocysteine + Ammonia + Pyruvate (R04941, EC 4.4.1.13). Catalysed by cysteine-S-conjugate beta-lyase: Mrub_0412.
Selenohomocysteine <=> L-Selenomethionine. Selenohomocysteine + 5-Methyltetrahydropteroyltri-L-glutamate <=> L-Selenomethionine + Tetrahydropteroyltri-L-glutamate (R09365, EC 2.1.1.13, 2.1.1.14). Catalysed by 5-methyltetrahydrofolate--homocysteine methyltransferase: Mrub_1138; 5-methyltetrahydropteroyltriglutamate--homocysteine methyltransferase: Mrub_0967.
L-Selenomethionine <=> Selenomethionyl-tRNA(Met). ATP + L-Selenomethionine + tRNA(Met) <=> AMP + Diphosphate + Selenomethionyl-tRNA(Met) (R04773, EC 6.1.1.10). Catalysed by methionyl-tRNA synthetase: Mrub_1350.
L-Selenocysteine <=> L-Selenocystathionine. O-Succinyl-L-homoserine + L-Selenocysteine <=> L-Selenocystathionine + Succinate (R04946, EC 2.5.1.48). Catalysed by cystathionine gamma-synthase: Mrub_0072.
2',3'-Cyclic GMP <=> Guanosine 3'-phosphate. 2',3'-Cyclic GMP + H2O <=> Guanosine 3'-phosphate (R05135, EC 3.1.4.16). Catalysed by 2',3'-cyclic-nucleotide 2'-phosphodiesterase / phosphoenolpyruvate phosphatase: Mrub_1447.
Guanosine 3'-phosphate <=> Guanosine. Guanosine 3'-phosphate + H2O <=> Guanosine + Orthophosphate (R02148, EC 3.1.3.6). Catalysed by 5'/3'-nucleotidase: Mrub_1101, Mrub_1203.
trans-3-Chloroacrylic acid <=> trans-3-Chloroallyl aldehyde. trans-3-Chloroallyl aldehyde + H2O <=> trans-3-Chloroacrylic acid + 2 H+ (R05237, EC 1.2.1.3). Catalysed by aldehyde dehydrogenase (NAD+): Mrub_2233.
cis-3-Chloroacrylic acid <=> cis-3-Chloroallyl aldehyde. cis-3-Chloroallyl aldehyde + H2O <=> cis-3-Chloroacrylic acid + 2 H+ (R05238, EC 1.2.1.3). Catalysed by aldehyde dehydrogenase (NAD+): Mrub_2233.
Chloroacetic acid <=> Chloroacetaldehyde. Chloroacetaldehyde + NAD+ + H2O <=> Chloroacetic acid + NADH + H+ (R05286, EC 1.2.1.3). Catalysed by aldehyde dehydrogenase (NAD+): Mrub_2233.
4-Chlorocatechol <=> 5-Chloro-2-hydroxymuconic semialdehyde. 4-Chlorocatechol + Oxygen <=> 5-Chloro-2-hydroxymuconic semialdehyde (R05406, EC 1.13.11.2). Catalysed by catechol 2,3-dioxygenase: Mrub_2547; catechol 2,3-dioxygenase: Mrub_1083.
L-Allothreonine <=> Glycine. L-Allothreonine <=> Glycine + Acetaldehyde (R06171, EC 4.1.2.48). Catalysed by threonine aldolase: Mrub_3043.
FADH2 <=> FAD. FADH2 + NAD+ <=> FAD + NADH + H+ (R09748, EC 1.5.1.36). Catalysed by flavin reductase (NADH): Mrub_1331.
Reduced riboflavin <=> Riboflavin. Reduced riboflavin + NAD+ <=> Riboflavin + NADH + H+ (R09750, EC 1.5.1.36). Catalysed by flavin reductase (NADH): Mrub_1331.
1D-chiro-Inositol <=> 1-Keto-D-chiro-inositol. 1D-chiro-Inositol + NAD+ <=> 1-Keto-D-chiro-inositol + NADH + H+ (R09951, EC 1.1.1.369). Catalysed by myo-inositol 2-dehydrogenase / D-chiro-inositol 1-dehydrogenase: Mrub_1699.
Linamarin <=> Acetone cyanohydrin. Linamarin + H2O <=> Acetone cyanohydrin + beta-D-Glucose (R10040, EC 3.2.1.21). Catalysed by beta-glucosidase: Mrub_0288, Mrub_1082.
(S)-2-Aminobutanoate <=> 2-Oxobutanoate. (S)-2-Aminobutanoate + 2-Oxoglutarate <=> 2-Oxobutanoate + L-Glutamate (R10991, EC 2.6.1.42). Catalysed by branched-chain amino acid aminotransferase: Mrub_2994.
Acyl-[acyl-carrier protein] <=> Acyl phosphate. Acyl-[acyl-carrier protein] + Orthophosphate <=> Acyl phosphate + Acyl-carrier protein (R12240, EC 2.3.1.274). Catalysed by phosphate acyltransferase: Mrub_2055.
Daidzin <=> Daidzein. Daidzin + H2O <=> Daidzein + beta-D-Glucose (R13051, EC 3.2.1.21). Catalysed by beta-glucosidase: Mrub_0288, Mrub_1082.
Acyl-[acyl-carrier protein] + Malonyl-[acyl-carrier protein] <=> 3-Oxoacyl-[acyl-carrier protein] + CO2 + Acyl-carrier protein (R02768, EC 2.3.1.179). Catalysed by 3-oxoacyl-[acyl-carrier-protein] synthase II: Mrub_0675.

## Other genes on the map
Mrub_0955: conserved hypothetical protein [K02109]
Mrub_0961: H(+)-transporting two-sector ATPase [K02117; EC 7.1.2.2, 7.2.2.1]
Mrub_0962: H(+)-transporting two-sector ATPase [K02118]
Mrub_0959: H+transporting two-sector ATPase C (AC39) subunit [K02119]
Mrub_0963: V-type ATPase, D subunit [K02120]
Mrub_0958: H+transporting two-sector ATPase E subunit [K02121]
Mrub_0956: V-type ATPase 116 kDa subunit [K02123]
Mrub_0957: H+transporting two-sector ATPase C subunit [K02124]
Mrub_1825: cytochrome c oxidase subunit I [K02274; EC 7.1.1.9]
Mrub_0246: cytochrome c class I [K02275; EC 7.1.1.9]
Mrub_0709: cytochrome c oxidase, subunit II [K02275; EC 7.1.1.9]
Mrub_1826: cytochrome c oxidase subunit II [K02275; EC 7.1.1.9]
Mrub_0895: O-antigen polymerase [K02847; EC 2.4.99.26]
Mrub_1999: Peptidoglycan glycosyltransferase [K03587; EC 3.4.16.4]
Mrub_0792: FAD-dependent pyridine nucleotide-disulfide oxidoreductase [K03885; EC 1.6.5.9]
Mrub_1162: Peptidoglycan glycosyltransferase [K05515; EC 3.4.16.4]
Mrub_0710: cytochrome c oxidase, subunit I [K15408; EC 7.1.1.9]
Mrub_0699: TQO small subunit DoxD [K16937; EC 1.8.5.2]
Mrub_0051: peptidase C45 acyl-coenzyme A:6-aminopenicillanic acid acyl-transferase [K19200]
Mrub_1750: ASPIC/UnbV domain protein [K21162]

This pathway is Metabolic pathways - Meiothermus ruber DSM 1279.
KEGG pathway mrb01100

## Modules complete in this genome
Valine/isoleucine biosynthesis, pyruvate => valine / 2-oxobutanoate => isoleucine (M00019)
Cysteine biosynthesis, serine => cysteine (M00021)
Tryptophan biosynthesis, chorismate => tryptophan (M00023)
Riboflavin biosynthesis, plants and bacteria, GTP => riboflavin/FMN/FAD (M00125)
C10-C20 isoprenoid biosynthesis, bacteria (M00364)
Histidine biosynthesis, PRPP => histidine (M00026)
Pyrimidine degradation, uracil => beta-alanine, thymine => 3-aminoisobutanoate (M00046)
De novo purine biosynthesis, PRPP + glutamine => IMP (M00048)
Adenine ribonucleotide biosynthesis, IMP => ADP,ATP (M00049)
Guanine ribonucleotide biosynthesis, IMP => GDP,GTP (M00050)
Pyrimidine ribonucleotide biosynthesis, UMP => UDP/UTP,CDP/CTP (M00052)
Deoxyribonucleotide biosynthesis, ADP/GDP/CDP/UDP => dATP/dGTP/dCTP/dUTP (M00053)
beta-Oxidation, acyl-CoA synthesis (M00086)
Polyamine biosynthesis, arginine => agmatine => putrescine => spermidine (M00133)
NADH:quinone oxidoreductase, prokaryotes (M00144)
Citrate cycle, first carbon oxidation, oxaloacetate => 2-oxoglutarate (M00010)
Glyoxylate cycle (M00012)
Glycolysis, core module involving three-carbon compounds (M00002)
Gluconeogenesis, oxaloacetate => fructose-6P (M00003)
PRPP biosynthesis, ribose-5P => PRPP (M00005)
Lysine biosynthesis, 2-oxoglutarate => 2-oxoadipate (M00433)
Glycolysis (Embden-Meyerhof pathway), glucose => pyruvate (M00001)
Pentose phosphate pathway, non-oxidative phase, fructose-6P => ribose-5P (M00007)
Proline biosynthesis, glutamate => proline (M00015)
Methionine biosynthesis, aspartate => homoserine => methionine (M00017)
Threonine biosynthesis, aspartate => homoserine => threonine (M00018)
Coenzyme A biosynthesis, pantothenate => CoA (M00120)
C5 isoprenoid biosynthesis, non-mevalonate pathway (M00096)
Lycopene biosynthesis, geranylgeranyl-PP => lycopene (M00097)
Assimilatory sulfate reduction, sulfate => H2S (M00176)
Cytochrome c oxidase, prokaryotes (M00155)
Glycine cleavage system (M00621)
Galactose degradation, Leloir pathway, galactose => alpha-D-glucose-1P (M00632)
UDP-Gal biosynthesis, Gal => UDP-Gal (M00554)
Sulfur oxidation, SOX system, thiosulfate => sulfate (M00595)
Isoleucine biosynthesis, threonine => 2-oxobutanoate => isoleucine (M00570)
Leucine biosynthesis, 2-oxoisovalerate => 2-oxoisocaproate (M00432)
Fatty acid biosynthesis, initiation (M00082)
Fatty acid biosynthesis, elongation (M00083)
CAM (Crassulacean acid metabolism), dark (M00168)
Pyruvate oxidation, pyruvate => acetyl-CoA (M00307)
beta-Oxidation (M00087)
Arginine biosynthesis, ornithine => arginine (M00844)
dTDP-L-Rha biosynthesis, Glc-1P => dTDP-L-Rha (M00793)
Lipoic acid biosynthesis, plants and bacteria, octanoyl-ACP => dihydrolipoyl-E2/H (M00881)
Molybdenum cofactor biosynthesis, GTP => molybdenum cofactor (M00880)
Proline degradation, proline => glutamate (M00970)
Guanine ribonucleotide degradation, GMP => Urate (M00959)
UDP-GlcNAc biosynthesis, prokaryotes, Fru-6P => UDP-GlcNAc (M00909)
Adenine ribonucleotide degradation, AMP => Urate (M00958)
Pyridoxal phosphate biosynthesis, R5P + glyceraldehyde-3P + glutamine => pyridoxal-P (M00916)
Menaquinone biosynthesis, futalosine pathway (M00930)
UDP-MurNAc biosynthesis, Fru-6P => UDP-MurNAc (M00995)
UDP-Galf biosynthesis, UDP-Glc => UDP-Galf (M01004)

## Related pathways
Glycolysis / Gluconeogenesis; Citrate cycle (TCA cycle); Pentose phosphate pathway; Pentose and glucuronate interconversions; Fructose and mannose metabolism; Galactose metabolism; Fatty acid biosynthesis; Fatty acid degradation; Ubiquinone and other terpenoid-quinone biosynthesis; Oxidative phosphorylation; Arginine biosynthesis; Purine metabolism; Pyrimidine metabolism; Alanine, aspartate and glutamate metabolism; Glycine, serine and threonine metabolism; Monobactam biosynthesis; Cysteine and methionine metabolism; Valine, leucine and isoleucine degradation; Valine, leucine and isoleucine biosynthesis; Lysine biosynthesis; Lysine degradation; Penicillin and cephalosporin biosynthesis; Arginine and proline metabolism; Carbapenem biosynthesis; Histidine metabolism; Tyrosine metabolism; Phenylalanine metabolism; Benzoate degradation; Tryptophan metabolism; Phenylalanine, tyrosine and tryptophan biosynthesis; Novobiocin biosynthesis; beta-Alanine metabolism; Taurine and hypotaurine metabolism; Selenocompound metabolism; Cyanoamino acid metabolism; D-Amino acid metabolism; Glutathione metabolism; Starch and sucrose metabolism; Amino sugar and nucleotide sugar metabolism; Streptomycin biosynthesis; Polyketide sugar unit biosynthesis; Acarbose and validamycin biosynthesis; Lipopolysaccharide biosynthesis; O-Antigen nucleotide sugar biosynthesis; O-Antigen repeat unit biosynthesis; Exopolysaccharide biosynthesis; Peptidoglycan biosynthesis; Teichoic acid biosynthesis; Glycerolipid metabolism; Inositol phosphate metabolism; Glycerophospholipid metabolism; alpha-Linolenic acid metabolism; Sphingolipid metabolism; Pyruvate metabolism; Xylene degradation; Chloroalkane and chloroalkene degradation; Aminobenzoate degradation; Glyoxylate and dicarboxylate metabolism; Propanoate metabolism; Styrene degradation; Butanoate metabolism; C5-Branched dibasic acid metabolism; One carbon pool by folate; Methane metabolism; Carbon fixation by Calvin cycle; Other carbon fixation pathways; Thiamine metabolism; Riboflavin metabolism; Vitamin B6 metabolism; Nicotinate and nicotinamide metabolism; Pantothenate and CoA biosynthesis; Biotin metabolism; Lipoic acid metabolism; Folate biosynthesis; Porphyrin metabolism; Terpenoid backbone biosynthesis; Carotenoid biosynthesis; Pinene, camphor and geraniol degradation; Nitrogen metabolism; Sulfur metabolism; Degradation of flavonoids; Biosynthesis of various plant secondary metabolites
